Secondary Metabolites: Threonine Biosynthesis from Aspartate (SMP0457215)

Organism: Escherichia coli HS
Category: Metabolite Pathway / Metabolic
Propagated by homology from SMP0000992

Description
The biosynthesis of threonine starts with L-aspartic acid being phosphorylated by an ATP driven Aspartate kinase resulting in an a release of an ADP and an L-aspartyl-4-phosphate. This compound interacts with a hydrogen ion through an NADPH driven aspartate semialdehyde dehydrogenase resulting in the release of a phosphate, an NADP and a L-aspartate-semialdehyde.The latter compound interacts with a hydrogen ion through a NADPH driven aspartate kinase / homoserine dehydrogenase resulting in the release of an NADP and a L-homoserine. L-homoserine is phosphorylated through an ATP driven homoserine kinase resulting in the release of an ADP, a hydrogen ion and a O-phosphohomoserine. The latter compound then interacts with a water molecule threonine synthase resulting in the release of a phosphate and an L-threonine.

References
PMID 3003049, PMID 6312411, PMID 8265357, PMID 6143662, PMID 9278503, PMID 16738553, PMID 6298218, PMID 8346018, PMID 7003595, PMID 390305, PMID 6259626, PMID 1630901, PMID 7610040, PMID 6316258, PMID 3514578, PMID 9205837